Path2Models BMID000000141988: D-Arginine and D-ornithine metabolism
Organism: Variovorax paradoxus (strain EPS)
3 reactions and 1 gene.
The model assigns no subsystems; reactions are grouped by the KEGG pathway of their KEGG reaction, so a group may be only a fragment of its pathway. Arrows are two-way because the pipeline did not curate directions.

- D-argininium(1+) + a 2-oxocarboxylate <-> 5-guanidino-2-oxopentanoate + a D-amino acid in the intracellular. D-Arginine:2-oxoglutarate aminotransferase (EC 2.6.1.21), encoded by Varpa_5516.
- D-ornithinium(1+) + a 2-oxocarboxylate <-> 5-amino-2-oxopentanoic acid zwitterion + a D-amino acid in the intracellular. D-Ornithine:2-oxoglutarate aminotransferase (EC 2.6.1.21), encoded by Varpa_5516.
- NH4(+) + 5-amino-2-oxopentanoic acid zwitterion + hydrogen peroxide <-> D-ornithinium(1+) + H2O + dioxygen in the intracellular. D-Ornithine:oxygen oxidoreductase (deaminating) (EC 1.4.3.3), encoded by Varpa_5516.